Pyruvate metabolism in Enterococcus faecalis T14
Subsystem of AGORA2 Enterococcus faecalis T14, a genome-scale metabolic model of Enterococcus faecalis T14, version 2.01. It holds 17 reactions and 22 genes.

- Acetaldehyde + CoA + NAD+ <-> Acetyl-CoA + H+ + NADH in the cytosol. acetaldehyde dehydrogenase (acetylating) (EC 1.2.1.10), encoded by UCQ_RS11385 or UCQ_RS07975.
- Acetyl-CoA + Carboxybiotin-carboxyl-carrier protein -> Holocarboxylase (biotin covalent bound to Lys residue of apoC) + Malonyl-CoA in the cytosol. Acetyl-CoA:carbon-dioxide ligase (ADP-forming) (EC 6.4.1.2), encoded by UCQ_RS16245 and UCQ_RS16250.
- Acetyl-CoA + CO2 + Reduced ferredoxin <-> CoA + Oxidized ferredoxin + H+ + Pyruvate in the cytosol. Pyruvate-flavodoxin oxidoreductase (EC 1.2.7.-) (EC 1.2.7.1), encoded by UCQ_RS13555 or UCQ_RS15005.
- CoA + Pyruvate -> Acetyl-CoA + Formate in the cytosol. pyruvate formate lyase (EC 2.3.1.54), encoded by UCQ_RS11330 or UCQ_RS11325.
- Acetyl-CoA + phosphate <-> Acetyl phosphate + CoA in the cytosol. phosphotransacetylase (EC 2.3.1.8), encoded by UCQ_RS08220.
- Acetate + ATP <-> Acetyl phosphate + ADP in the cytosol. acetate kinase (EC 2.7.2.1), encoded by UCQ_RS12980.
- D-Glyceraldehyde + H+ + NADH <-> Glycerol + NAD+ in the cytosol. alcohol dehydrogenase (glycerol) (EC 1.1.1.1), encoded by UCQ_RS11430 or UCQ_RS07975.
- butanol + NAD+ <-> Butanal + H+ + NADH in the cytosol. alcohol dehydrogenase (butanol) (EC 1.1.1.-), encoded by unknown gene and UCQ_RS04640.
- glycerone + Phosphoenolpyruvate -> Dihydroxyacetone phosphate + Pyruvate in the cytosol. Dihydroxyacetone phosphotransferase (EC 2.7.1.121), encoded by UCQ_RS10430 or UCQ_RS10430 or UCQ_RS10440 or UCQ_RS10435.
- Dihydroxyacetone phosphate -> methylglyoxal + phosphate in the cytosol. Methylglyoxal Synthase (EC 4.2.3.3), encoded by UCQ_RS08170.
- Reduced glutathione + methylglyoxal -> (R)-S-lactoylglutathionate(1-) in the cytosol. Lactoylglutathione Lyase (EC 4.4.1.5), encoded by UCQ_RS09255.
- H2O + (R)-S-lactoylglutathionate(1-) -> Reduced glutathione + H+ + D-lactate in the cytosol. Hydroxyacylglutathione Hydrolase (EC 3.1.2.6), encoded by UCQ_RS14565.
- H2O + (S)-lactaldehyde + NAD+ -> 2 H+ + L-lactate + NADH in the cytosol. Lactaldehyde Dehydrogenase (EC 1.2.1.22), encoded by UCQ_RS04920.
- 2 Ferricytochrome c + L-lactate -> 2 Ferrocytochrome C + 2 H+ + Pyruvate in the cytosol. L-Lactate dehydrogenase, irreversible, encoded by UCQ_RS04925 or UCQ_RS06765.
- L-lactate + Ubiquinone-8 -> Pyruvate + Ubiquinol-8 in the cytosol. L-Lactate dehydrogenase (ubiquinone) (EC 1.1.2.3), encoded by UCQ_RS04925 or UCQ_RS06765.
- L-lactate + Menaquinone 8 -> Menaquinol 8 + Pyruvate in the cytosol. L-Lactate dehydrogenase (menaquinone) (EC 1.1.2.3), encoded by UCQ_RS04925 or UCQ_RS06765.
- L-malate + NADP+ -> CO2 + NADPH + Pyruvate in the cytosol. Malic Enzyme (NADP) (EC 1.1.1.40), encoded by UCQ_RS09720.